blankName (saracardoso/Metabolic_Models): Dietary fiber binding
Organism: Homo sapiens
12 reactions.

reaction | equation | compartment | EC | gene rule | PMID
Binding of Betaglucans with Glycocholate | glycocholate + Beta-Glucans -> Beta Glucan-Glycocholate Complex | extracellular | - | - | 19119839, 19337540, 17251929 Closed in the default model.
Binding of Betaglucans with Taurocholate | taurocholate + Beta-Glucans -> Beta Glucan-Taurocholic Acid Complex | extracellular | - | - | 19119839, 19337540, 17251929 Closed in the default model.
Binding of Betaglucans with Taurodeoxycholate | Beta-Glucans + taurodeoxycholate -> Beta Glucan-Taurodeoxycholic Acid Complex | extracellular | - | - | 19119839, 19337540, 17251929 Closed in the default model.
Binding of Guar Gums with Deoxyxholic Acid | 3alpha,12alpha-dihydroxy-5beta-cholanate + Gums -> Guar Gum-Deoxyxholic Acid Complex | extracellular | - | - | 21611850, 7825524 Closed in the default model.
Binding of Guar Gums with Glycocholate | glycocholate + Gums -> Guar Gum-Glycocholate Complex | extracellular | - | - | 21611850, 7825524 Closed in the default model.
Binding of Guar Gums with Taurocholate | taurocholate + Gums -> Guar Gum-Taurocholic Acid Complex | extracellular | - | - | 21611850, 7825524 Closed in the default model.
Binding of Pectins with Deoxycholic Acid | H+ + 3alpha,12alpha-dihydroxy-5beta-cholanate + Pectin -> Pectin-Deoxycholic Acid Complex | extracellular | - | - | 16925468, 12537466, 9808647 Closed in the default model.
Binding of Pectins with Glycocholate | glycocholate + H+ + Pectin -> Pectin-Glycocholate Complex | extracellular | - | - | 16925468, 12537466, 9808647 Closed in the default model.
Binding of Pectins with Taurocholate | H+ + taurocholate + Pectin -> Pectin-Taurocholic Acid Complex | extracellular | - | - | 16925468, 12537466, 9808647 Closed in the default model.
Binding of Psyllium with Glycocholate | glycocholate + Psyllium -> Psillium-Glycocholic Acid Complex | extracellular | - | - | - Closed in the default model.
Binding of Psyllium with Taurocholate | taurocholate + Psyllium -> Psyllium-Taurocholic Acid Complex | extracellular | - | - | - Closed in the default model.
Binding of Psyllium with Taurodeoxycholate | taurodeoxycholate + Psyllium -> Psyllium-Taurodeoxycholic Acid Complex | extracellular | - | - | - Closed in the default model.